Path2Models BMID000000140235: Chloroalkane and chloroalkene degradation
Organism: Bdellovibrio bacteriovorus (strain ATCC 15356 / DSM 50701 / NCIB 9529 / HD100)
6 reactions and 6 genes.
The model assigns no subsystems; reactions are grouped by the KEGG pathway of their KEGG reaction, so a group may be only a fragment of its pathway. Arrows are two-way because the pipeline did not curate directions.

reaction | equation | compartment | EC | gene rule | PMID
R05351 | H(+) + NADH(2-) + acetyl-CoA(4-) ⇌ CoA + oxirane + NAD(+) | intracellular | 1.1.1.- | BD_RS03725 or BD_RS04550 or BD_RS10270 | -
trans-3-Chloro-2-propene-1-ol:NAD+ oxidoreductase | H(+) + NADH(2-) + trans-3-Chloroallyl aldehyde ⇌ 3-chloroprop-2-en-1-ol + NAD(+) | intracellular | 1.1.1.1 | BD_RS04140 or BD_RS12870 | -
cis-3-chloro-2-propene-1-ol:NAD+ oxidoreductase | H(+) + NADH(2-) + cis-3-Chloroallyl aldehyde ⇌ cis-3-chloroprop-2-en-1-ol + NAD(+) | intracellular | 1.1.1.1 | BD_RS04140 or BD_RS12870 | -
Chloroacetaldehyde:NAD+ oxidoreductase | 2 H(+) + NADH(2-) + chloroacetate ⇌ chloroacetaldehyde + H2O + NAD(+) | intracellular | 1.2.1.-, 1.2.1.3 | BD_RS10365 | -
R05237 | H2O + trans-3-Chloroallyl aldehyde ⇌ 2 H(+) + 3-chloroacrylate | intracellular | 1.2.1.3 | BD_RS10365 | -
R05238 | H2O + cis-3-Chloroallyl aldehyde ⇌ 2 H(+) + cis-3-Chloroacrylic acid | intracellular | 1.2.1.3 | BD_RS10365 | -

Genes: BD_RS03725, BD_RS04550, BD_RS10270, BD_RS04140, BD_RS12870, BD_RS10365